L-ascorbate biosynthesis V in an organism or community that the file does not name
Subsystem of esiliculosus (AuReMe/aureme_docker), a genome-scale metabolic model of an organism or community that the file does not name. It holds 5 reactions.
The model file names no subsystems; reactions are grouped by the subsystem or pathway that their identifiers have in BiGG, VMH, KEGG or MetaCyc, so a group may be only a fragment of its pathway.

- H+ + aldehydo-L-galactonate ⇌ H2O + L-galactono-1,4-lactone in the cytosol. galactonolactonase, no gene assigned.
- L-galactono-1,4-lactone + an oxidized electron acceptor → L-ascorbate + a reduced electron acceptor + H+ in the cytosol. L-galactono-1,4-lactone dehydrogenase, no gene assigned.
- NADP+ + aldehydo-L-galactonate ⇌ NADPH + aldehydo-D-galacturonate + H+ in the cytosol. rxn07491, no gene assigned.
- UDP-α-D-galacturonate → α-D-galacturonate 1-phosphate in the cytosol. α-D-galacturonate 1-phosphate synthase, no gene assigned.
- H2O + α-D-galacturonate 1-phosphate → phosphate + D-galactopyranuronate in the cytosol. α-D-galacturonate 1-phosphate phosphatase, no gene assigned.